Streptomycin biosynthesis in Odoribacter splanchnicus
Subsystem of 28118.0 (lanl/friendlyNets), a genome-scale metabolic model of Odoribacter splanchnicus. It holds 5 reactions and 12 genes.
The model file names no subsystems; reactions are grouped by the subsystem or pathway that their identifiers have in BiGG, VMH, KEGG or MetaCyc, so a group may be only a fragment of its pathway.

- Glucose-1-phosphate + TTP => PPi + dTDPglucose in the cytosol. dTTP:alpha-D-glucose-1-phosphate thymidylyltransferase (EC 2.7.7.24), encoded by SNV43097.1 or SNV43241.1 or SNV30018.1.
- dTDPglucose => H2O + dTDP-4-oxo-6-deoxy-D-glucose in the cytosol. dTDPglucose 4,6-hydro-lyase (EC 4.2.1.46), encoded by SNV30000.1 or SNV26154.1 or SNV43125.1.
- dTDP-4-oxo-6-deoxy-D-glucose <=> dTDP-4-oxo-L-rhamnose in the cytosol. dTDP-4-dehydro-6-deoxy-D-glucose 3,5-epimerase (EC 5.1.3.13), encoded by SNV43248.1 or SNV43115.1 or SNV30012.1.
- dTDP-rhamnose + NADP <=> NADPH + H+ + dTDP-4-oxo-L-rhamnose in the cytosol. dTDP-6-deoxy-L-mannose:NADP+ 4-oxidoreductase (EC 1.1.1.133), encoded by SNV30006.1 or SNV43122.1.
- Inositol 3-phosphate + H2O => Phosphate + L-Inositol in the cytosol. 1D-myo-Inositol 3-phosphate phosphohydrolase (EC 3.1.3.25), encoded by SNV27523.1.